One subsystem of Rectum.out.p_ctg.gfa.seq.fa.len.circular.fa.137 (ParkinsonLab/ChickenGIT_modeling), a genome-scale metabolic model of an organism or community that the file does not name: 6 reactions and 4 genes.

reaction | equation | compartment | EC | gene rule | PMID
ATP:acetate phosphotransferase | ATP + Acetate <=> ADP + Acetylphosphate | cytosol | 2.7.2.1 | Rectum_out_p_ctg_gfa_seq_fa_len_circular_1481161_1479962 | -
5,10-methylenetetrahydrofolate:NADP+ oxidoreductase | NADP + 5-10-Methylenetetrahydrofolate <=> NADPH + 5-10-Methenyltetrahydrofolate | cytosol | 1.5.1.5 | Rectum_out_p_ctg_gfa_seq_fa_len_circular_1493992_1494828 | -
5,10-Methenyltetrahydrofolate 5-hydrolase(decyclizing) | H2O + 5-10-Methenyltetrahydrofolate <=> H+ + 10-Formyltetrahydrofolate | cytosol | 3.5.4.9 | Rectum_out_p_ctg_gfa_seq_fa_len_circular_1493992_1494828 | -
pyruvate ferredoxin oxidoreductase | H+ + Acetyl-CoA + CO2 + 2 Reducedferredoxin <=> Pyruvate + CoA + 2 Oxidizedferredoxin | cytosol | 1.2.7.1 | Rectum_out_p_ctg_gfa_seq_fa_len_circular_137463_133918 | -
5,10-Methylenetetrahydrofolate:glycine hydroxymethyltransferase | H2O + Glycine + 5-10-Methylenetetrahydrofolate <=> L-Serine + Tetrahydrofolate | cytosol | 2.1.2.1 | Rectum_out_p_ctg_gfa_seq_fa_len_circular_454682_455917 | -
5,10-methylenetetrahydromethanopterin:glycine hydroxymethyltransferase | L-Serine + H4MPT => H2O + Glycine + 5,10-Methylenetetrahydromethanopterin | cytosol | 2.1.2.1 | Rectum_out_p_ctg_gfa_seq_fa_len_circular_454682_455917 | - Closed in the default model.

Subsystem: purine nucleobases degradation II (anaerobic)